De Novo Triacylglycerol Biosynthesis TG(20:4(8Z,11Z,14Z,17Z)/15:0/22:6(4Z,7Z,10Z,13Z,16Z,19Z)) (SMP0158048)

Organism: Bos taurus
Category: Metabolite Pathway / Metabolic
Propagated by homology from SMP0025910

Summary
A triglyceride (TG, triacylglycerol, TAG, or triacylglyceride) is an ester derived from glycerol and three fatty acids. Triglycerides are the main constituents of body fat in humans and other animals, as well as vegetable fat. They are also present in the blood to enable the bidirectional transference of adipose fat and blood glucose from the liver, and are a major component of human skin oils. (Wikipedia) De novo biosynthesis of triglycerides is also known as the phosphatidic acid pathway, and it is mainly associated with the liver and adipose tissue. All membrane-localized enzymes are coloured dark green in the image. First, dihydroxyacetone phosphate (or glycerone phosphate) from glycolysis is used by the cytosolic enzyme glycerol-3-phosphate dehydrogenase [NAD(+)] to synthesize sn-glycerol 3-phosphate. Second, the mitochondrial outer membrane enzyme glycerol-3-phosphate acyltransferase esterifies an acyl-group to the sn-1 position of sn-glycerol 3-phosphate to form 1-acyl-sn-glycerol 3-phosphate (lysophosphatidic acid or LPA). The next three steps are localized to the endoplasmic reticulum membrane. The enzyme 1-acyl-sn-glycerol-3-phosphate acyltransferase converts LPA into phosphatidic acid (1,2-diacyl-sn-glycerol 3-phosphate) by esterifying an acyl-group to the sn-2 position of the glycerol backbone. Next, magnesium-dependent phosphatidate phosphatase catalyzes the conversion of phosphatidic acid into diacylglycerol. Last, the enzyme diacylglycerol O-acyltransferase synthesizes triacylglycerol from diacylglycerol and a fatty acyl-CoA.

Reactions among these elements
1. Dihydroxyacetone phosphate + NADH => Glycerol 3-phosphate + NAD; enzyme: Glycerol-3-phosphate dehydrogenase [NAD(+)], cytoplasmic (GPD1)
2. Eicosatetraenoyl-CoA + Glycerol 3-phosphate => Coenzyme A + LysoPA(20:4(8Z,11Z,14Z,17Z)/0:0); enzyme: Glycerol-3-phosphate acyltransferase (GNPAT)
3. LysoPA(20:4(8Z,11Z,14Z,17Z)/0:0) + Pentadecanoyl-CoA => Coenzyme A + PA(20:4(8Z,11Z,14Z,17Z)/15:0); enzyme: 1-Acyl-sn-glycerol-3-phosphate acyltransferase
4. PA(20:4(8Z,11Z,14Z,17Z)/15:0) + Water => DG(20:4(8Z,11Z,14Z,17Z)/15:0/0:0) + Phosphate; enzyme: Phosphatidate phosphatase
5. DG(20:4(8Z,11Z,14Z,17Z)/15:0/0:0) + Docosahexaenoyl-CoA => TG(20:4(8Z,11Z,14Z,17Z)/15:0/22:6(4Z,7Z,10Z,13Z,16Z,19Z)) + Coenzyme A; enzyme: Diacylglycerol O-acyltransferase

Proteins
Glycerol-3-phosphate dehydrogenase [NAD(+)], cytoplasmic (GPD1, Q5EA88)

Metabolites
Coenzyme A; DG(20:4(8Z,11Z,14Z,17Z)/15:0/0:0); Dihydroxyacetone phosphate; Docosahexaenoyl-CoA; Eicosatetraenoyl-CoA; Glycerol 3-phosphate; Hydrogen Ion; LysoPA(20:4(8Z,11Z,14Z,17Z)/0:0); NAD; NADH; PA(20:4(8Z,11Z,14Z,17Z)/15:0); Pentadecanoyl-CoA; Phosphate; TG(20:4(8Z,11Z,14Z,17Z)/15:0/22:6(4Z,7Z,10Z,13Z,16Z,19Z)); Water

References
PMID 16305752, PMID 16276094, PMID 11860120, PMID 19393038, PMID 11827942, PMID 12077321